A KEGG organism pathway
Organism: Daphnia pulex (common water flea) (Eukaryotes > Animals > other Arthropods > Crustaceans) (part 7 of 11)
Genes are placed on KEGG's reference pathway by orthology. The organism may not use every step.

## Further reactions
* Lathosterol <=> 5alpha-Cholesta-7,24-dien-3beta-ol. Lathosterol + NADP+ <=> 5alpha-Cholesta-7,24-dien-3beta-ol + NADPH + H+ (R05703, EC 1.3.1.72). Catalysed by Delta24-sterol reductase: DAPPUDRAFT_106816, DAPPUDRAFT_213873, DAPPUDRAFT_301658, DAPPUDRAFT_301660.
* 2-Methylpropanoyl-CoA <=> 2-Methylprop-2-enoyl-CoA. 2-Methylpropanoyl-CoA + Acceptor <=> 2-Methylprop-2-enoyl-CoA + Reduced acceptor (R02661, EC 1.3.8.1, 1.3.8.5, 1.3.8.7, 1.3.99.-). Catalysed by butyryl-CoA dehydrogenase: DAPPUDRAFT_304439; acyl-CoA dehydrogenase: DAPPUDRAFT_188892, DAPPUDRAFT_49331, DAPPUDRAFT_62934; short-chain 2-methylacyl-CoA dehydrogenase: DAPPUDRAFT_216649; isobutyryl-CoA dehydrogenase: DAPPUDRAFT_187305.
* 2-Methylprop-2-enoyl-CoA <=> (S)-3-Hydroxyisobutyryl-CoA. 2-Methylprop-2-enoyl-CoA + H2O <=> (S)-3-Hydroxyisobutyryl-CoA (R04224, EC 4.2.1.17). Catalysed by enoyl-CoA hydratase: DAPPUDRAFT_322268; enoyl-CoA hydratase / long-chain 3-hydroxyacyl-CoA dehydrogenase: DAPPUDRAFT_302417.
* (S)-3-Hydroxyisobutyryl-CoA <=> (S)-3-Hydroxyisobutyrate. (S)-3-Hydroxyisobutyryl-CoA + H2O <=> CoA + (S)-3-Hydroxyisobutyrate (R05064, EC 3.1.2.4). Catalysed by 3-hydroxyisobutyryl-CoA hydrolase: DAPPUDRAFT_46163.
* (S)-3-Hydroxyisobutyrate <=> (S)-Methylmalonate semialdehyde. (S)-3-Hydroxyisobutyrate + NAD+ <=> (S)-Methylmalonate semialdehyde + NADH + H+ (R05066, EC 1.1.1.31). Catalysed by 3-hydroxyisobutyrate dehydrogenase: DAPPUDRAFT_302347.
* (S)-Methylmalonate semialdehyde <=> Propanoyl-CoA. (S)-Methylmalonate semialdehyde + CoA + NAD+ <=> Propanoyl-CoA + CO2 + NADH + H+ (R00935, EC 1.2.1.27). Catalysed by malonate-semialdehyde dehydrogenase (acetylating) / methylmalonate-semialdehyde dehydrogenase: DAPPUDRAFT_303718.
* (S)-Methylmalonate semialdehyde <=> Methylmalonate. (S)-Methylmalonate semialdehyde + NAD+ + H2O <=> Methylmalonate + NADH + H+ (R03869, EC 1.2.1.3). Catalysed by aldehyde dehydrogenase (NAD+): DAPPUDRAFT_215225, DAPPUDRAFT_305826, DAPPUDRAFT_51170, DAPPUDRAFT_60686; aldehyde dehydrogenase family 9 member A1: DAPPUDRAFT_302871; aldehyde dehydrogenase family 7 member A1: DAPPUDRAFT_242599, DAPPUDRAFT_302712.
* (S)-Methylmalonate semialdehyde <=> L-3-Aminoisobutanoate. L-3-Aminoisobutanoate + 2-Oxoglutarate <=> (S)-Methylmalonate semialdehyde + L-Glutamate (R04188, EC 2.6.1.22). Catalysed by 4-aminobutyrate aminotransferase / (S)-3-amino-2-methylpropionate transaminase: DAPPUDRAFT_128904, DAPPUDRAFT_213117, DAPPUDRAFT_213935, DAPPUDRAFT_322315.
* 2-Methylpropanoyl-CoA <=> [Dihydrolipoyllysine-residue (2-methylpropanoyl)transferase] S-(2-methylpropanoyl)dihydrolipoyllysine. 2-Methylpropanoyl-CoA + Enzyme N6-(dihydrolipoyl)lysine <=> CoA + [Dihydrolipoyllysine-residue (2-methylpropanoyl)transferase] S-(2-methylpropanoyl)dihydrolipoyllysine (R02662, EC 2.3.1.168). Catalysed by 2-oxoisovalerate dehydrogenase E2 component (dihydrolipoyl transacylase): DAPPUDRAFT_192475.
* (9Z,12Z,15Z)-Octadecatrienoic acid <=> Phosphatidylcholine. Phosphatidylcholine + H2O <=> 1-Acyl-sn-glycero-3-phosphocholine + (9Z,12Z,15Z)-Octadecatrienoic acid (R07859, EC 3.1.1.4). Catalysed by secretory phospholipase A2: DAPPUDRAFT_225232, DAPPUDRAFT_301339, PLA2G2A (DAPPUDRAFT_309533), DAPPUDRAFT_312219, DAPPUDRAFT_54121, PLA2 (DAPPUDRAFT_5959), PLA2G12B (DAPPUDRAFT_98239), PLA2G12A (DAPPUDRAFT_98240), DAPPUDRAFT_99965.
* Phosphatidylcholine <=> Phosphatidate. Phosphatidylcholine + H2O <=> Phosphatidate + Choline (R01310, EC 3.1.4.4). Catalysed by phospholipase D1/2: DAPPUDRAFT_56427; phospholipase D3/4: DAPPUDRAFT_314798.
* Phosphatidylcholine <=> Phosphatidylserine. Phosphatidylcholine + L-Serine <=> Phosphatidylserine + Choline (R07377). Catalysed by phosphatidylserine synthase 1: DAPPUDRAFT_307510.
* Phenylpyruvate <=> 2-Hydroxyphenylacetate. Phenylpyruvate + Oxygen <=> 2-Hydroxyphenylacetate + CO2 (R01372, EC 1.13.11.27). Catalysed by 4-hydroxyphenylpyruvate dioxygenase: DAPPUDRAFT_327131.
* Phenylpyruvate <=> 2-Hydroxy-3-phenylpropenoate (R01378, EC 5.3.2.1). Catalysed by phenylpyruvate tautomerase: DAPPUDRAFT_308977.
* 3-Fumarylpyruvate <=> Fumarate + Pyruvate. 3-Fumarylpyruvate + H2O <=> Fumarate + Pyruvate (R01085, EC 3.7.1.5). Catalysed by acylpyruvate hydrolase: DAPPUDRAFT_49587.
* L-Phenylalanine <=> Phenethylamine. L-Phenylalanine <=> Phenethylamine + CO2 (R00699, EC 4.1.1.28). Catalysed by aromatic-L-amino-acid/L-tryptophan decarboxylase: DAPPUDRAFT_212927, DAPPUDRAFT_300121.
* L-Phenylalanine <=> L-Tyrosine. Tetrahydrobiopterin + L-Phenylalanine + Oxygen <=> Dihydrobiopterin + L-Tyrosine + H2O (R01795, EC 1.14.16.1). Catalysed by phenylalanine-4-hydroxylase: DAPPUDRAFT_220530, DAPPUDRAFT_310424.
* 3-(4-Hydroxyphenyl)pyruvate <=> 2-Hydroxy-3-(4-hydroxyphenyl)propenoate (R03342, EC 5.3.2.1). Catalysed by phenylpyruvate tautomerase: DAPPUDRAFT_308977.
* Caffeate <=> Caffeoyl-CoA. ATP + Caffeate + CoA <=> AMP + Diphosphate + Caffeoyl-CoA (R01943, EC 6.2.1.12). Catalysed by 4-coumarate--CoA ligase: DAPPUDRAFT_115457, DAPPUDRAFT_198023, DAPPUDRAFT_203687, DAPPUDRAFT_204305, DAPPUDRAFT_218141, DAPPUDRAFT_219439, DAPPUDRAFT_303557, DAPPUDRAFT_307209, DAPPUDRAFT_311964, DAPPUDRAFT_313128, DAPPUDRAFT_316454, DAPPUDRAFT_316477, DAPPUDRAFT_316478, DAPPUDRAFT_320529, DAPPUDRAFT_320940, DAPPUDRAFT_326995, DAPPUDRAFT_328028.
* Ferulate <=> Feruloyl-CoA. ATP + Ferulate + CoA <=> AMP + Diphosphate + Feruloyl-CoA (R02194, EC 6.2.1.12). Catalysed by 4-coumarate--CoA ligase: DAPPUDRAFT_115457, DAPPUDRAFT_198023, DAPPUDRAFT_203687, DAPPUDRAFT_204305, DAPPUDRAFT_218141, DAPPUDRAFT_219439, DAPPUDRAFT_303557, DAPPUDRAFT_307209, DAPPUDRAFT_311964, DAPPUDRAFT_313128, DAPPUDRAFT_316454, DAPPUDRAFT_316477, DAPPUDRAFT_316478, DAPPUDRAFT_320529, DAPPUDRAFT_320940, DAPPUDRAFT_326995, DAPPUDRAFT_328028.
* Sinapate <=> Sinapoyl-CoA. ATP + Sinapate + CoA <=> AMP + Diphosphate + Sinapoyl-CoA (R02221, EC 6.2.1.12). Catalysed by 4-coumarate--CoA ligase: DAPPUDRAFT_115457, DAPPUDRAFT_198023, DAPPUDRAFT_203687, DAPPUDRAFT_204305, DAPPUDRAFT_218141, DAPPUDRAFT_219439, DAPPUDRAFT_303557, DAPPUDRAFT_307209, DAPPUDRAFT_311964, DAPPUDRAFT_313128, DAPPUDRAFT_316454, DAPPUDRAFT_316477, DAPPUDRAFT_316478, DAPPUDRAFT_320529, DAPPUDRAFT_320940, DAPPUDRAFT_326995, DAPPUDRAFT_328028.
* 5-Hydroxyferulic acid <=> 5-Hydroxyferuloyl-CoA. 5-Hydroxyferulic acid + CoA + ATP <=> 5-Hydroxyferuloyl-CoA + AMP + Diphosphate (R06583, EC 6.2.1.12). Catalysed by 4-coumarate--CoA ligase: DAPPUDRAFT_115457, DAPPUDRAFT_198023, DAPPUDRAFT_203687, DAPPUDRAFT_204305, DAPPUDRAFT_218141, DAPPUDRAFT_219439, DAPPUDRAFT_303557, DAPPUDRAFT_307209, DAPPUDRAFT_311964, DAPPUDRAFT_313128, DAPPUDRAFT_316454, DAPPUDRAFT_316477, DAPPUDRAFT_316478, DAPPUDRAFT_320529, DAPPUDRAFT_320940, DAPPUDRAFT_326995, DAPPUDRAFT_328028.
* 4-Coumaryl alcohol <=> p-Hydroxyphenyl lignin (R04007, EC 1.11.1.7). Catalysed by peroxiredoxin 6: DAPPUDRAFT_231855.
* Coniferyl alcohol <=> Guaiacyl lignin (R02596, EC 1.11.1.7). Catalysed by peroxiredoxin 6: DAPPUDRAFT_231855.
* Sinapyl alcohol <=> Syringyl lignin (R03919, EC 1.11.1.7). Catalysed by peroxiredoxin 6: DAPPUDRAFT_231855.
* 2,3-Bisphospho-D-glycerate <=> 2-Phospho-D-glycerate. 2,3-Bisphospho-D-glycerate + H2O <=> 2-Phospho-D-glycerate + Orthophosphate (R09532, EC 3.1.3.80). Catalysed by multiple inositol-polyphosphate phosphatase / 2,3-bisphosphoglycerate 3-phosphatase: DAPPUDRAFT_248902, DAPPUDRAFT_301637, DAPPUDRAFT_301638, DAPPUDRAFT_64728.
* D-Ribulose 5-phosphate <=> D-Ribulose. ATP + D-Ribulose <=> ADP + D-Ribulose 5-phosphate (R01526, EC 2.7.1.47). Catalysed by D-ribulokinase: DAPPUDRAFT_301480.
* GTP <=> GMP. GTP + H2O <=> GMP + Diphosphate (R00426, EC 3.6.1.9). Catalysed by ectonucleotide pyrophosphatase/phosphodiesterase family member 1/3: DAPPUDRAFT_268179, DAPPUDRAFT_300064.
* GMP <=> GDP. GDP + H2O <=> GMP + Orthophosphate (R00328, EC 3.6.1.5, 3.6.1.6). Catalysed by apyrase: DAPPUDRAFT_57727; ectonucleoside triphosphate diphosphohydrolase 5/6: DAPPUDRAFT_307947; soluble calcium-activated nucleotidase 1: DAPPUDRAFT_188560.
* GDP <=> GTP. GTP + H2O <=> GDP + Orthophosphate (R00335, EC 3.6.1.5). Catalysed by apyrase: DAPPUDRAFT_57727.
* Guanosine 3'-diphosphate 5'-triphosphate <=> Guanosine 3',5'-bis(diphosphate). Guanosine 3'-diphosphate 5'-triphosphate + H2O <=> Guanosine 3',5'-bis(diphosphate) + Orthophosphate (R03409, EC 3.6.1.11). Catalysed by exopolyphosphatase: DAPPUDRAFT_215335.
* Guanosine 3',5'-bis(diphosphate) <=> GDP. Guanosine 3',5'-bis(diphosphate) + H2O <=> GDP + Diphosphate (R00336, EC 3.1.7.2). Catalysed by guanosine-3',5'-bis(diphosphate) 3'-pyrophosphohydrolase: DAPPUDRAFT_308647.
* GDP <=> GTP. GTP + Pyruvate <=> GDP + Phosphoenolpyruvate (R00430, EC 2.7.1.40). Catalysed by pyruvate kinase: DAPPUDRAFT_334106.
* GTP <=> 3',5'-Cyclic GMP. GTP <=> 3',5'-Cyclic GMP + Diphosphate (R00434, EC 4.6.1.1, 4.6.1.2). Catalysed by adenylate cyclase: DAPPUDRAFT_65332; guanylate cyclase, other: DAPPUDRAFT_107984, DAPPUDRAFT_245123, DAPPUDRAFT_308690, DAPPUDRAFT_319721, DAPPUDRAFT_319724, DAPPUDRAFT_319725, DAPPUDRAFT_39825, DAPPUDRAFT_49453, DAPPUDRAFT_62171; adenylate cyclase 1: Adcy2 (DAPPUDRAFT_48469); adenylate cyclase 3: DAPPUDRAFT_317298; adenylate cyclase 5: Adcy1 (DAPPUDRAFT_39757); adenylate cyclase 8: Adcy6 (DAPPUDRAFT_247897), DAPPUDRAFT_318338; adenylate cyclase 9: DAPPUDRAFT_302912; guanylate cyclase soluble subunit alpha: DAPPUDRAFT_40783; guanylate cyclase soluble subunit beta: DAPPUDRAFT_310298; atrial natriuretic peptide receptor 1: DAPPUDRAFT_201000.
* 3',5'-Cyclic GMP <=> GMP. 3',5'-Cyclic GMP + H2O <=> GMP (R01234, EC 3.1.4.17, 3.1.4.35). Catalysed by dual 3',5'-cyclic-AMP and -GMP phosphodiesterase 11: DAPPUDRAFT_57148; calcium/calmodulin-dependent 3',5'-cyclic nucleotide phosphodiesterase: DAPPUDRAFT_321218; retinal rod rhodopsin-sensitive cGMP 3',5'-cyclic phosphodiesterase subunit delta: DAPPUDRAFT_302807; high affinity cGMP-specific 3',5'-cyclic phosphodiesterase 9: DAPPUDRAFT_30651; cGMP-specific 3',5'-cyclic phosphodiesterase, invertebrate: DAPPUDRAFT_311486; cGMP-dependent 3',5'-cyclic phosphodiesterase: DAPPUDRAFT_303149; cAMP and cAMP-inhibited cGMP 3',5'-cyclic phosphodiesterase 10: DAPPUDRAFT_101322; cGMP-inhibited 3',5'-cyclic phosphodiesterase A: DAPPUDRAFT_250482, DAPPUDRAFT_306811.
* Guanine <=> GMP. GMP + Diphosphate <=> Guanine + 5-Phospho-alpha-D-ribose 1-diphosphate (R01229, EC 2.4.2.8). Catalysed by hypoxanthine phosphoribosyltransferase: DAPPUDRAFT_300939.
* Xanthine <=> Xanthosine 5'-phosphate. Xanthosine 5'-phosphate + Diphosphate <=> Xanthine + 5-Phospho-alpha-D-ribose 1-diphosphate (R02142, EC 2.4.2.8). Catalysed by hypoxanthine phosphoribosyltransferase: DAPPUDRAFT_300939.
* Xanthosine 5'-phosphate <=> Xanthosine. Xanthosine 5'-phosphate + H2O <=> Xanthosine + Orthophosphate (R02719, EC 3.1.3.5). Catalysed by 5'-nucleotidase: DAPPUDRAFT_216771, DAPPUDRAFT_303304, DAPPUDRAFT_304700; 5'-nucleotidase: DAPPUDRAFT_221707, DAPPUDRAFT_311578, DAPPUDRAFT_42388.
* Xanthosine <=> Xanthine. Xanthosine + Orthophosphate <=> Xanthine + alpha-D-Ribose 1-phosphate (R02297, EC 2.4.2.1). Catalysed by purine-nucleoside phosphorylase: DAPPUDRAFT_306029.
* 1,7-Dimethylxanthine <=> 1,7-Dimethyluric acid. 1,7-Dimethylxanthine + Oxygen + H2O <=> 1,7-Dimethyluric acid + Hydrogen peroxide (R07977, EC 1.17.3.2). Catalysed by xanthine dehydrogenase/oxidase: DAPPUDRAFT_303976, DAPPUDRAFT_308494, DAPPUDRAFT_313254.
* dGTP <=> dGMP. dGTP + H2O <=> dGMP + Diphosphate (R01855, EC 3.6.1.-). Catalysed by XTP/dITP diphosphohydrolase: DAPPUDRAFT_320031.
* Deoxyguanosine <=> dGMP. ATP + Deoxyguanosine <=> ADP + dGMP (R01967, EC 2.7.1.145). Catalysed by deoxynucleoside kinase: DAPPUDRAFT_305834, DAPPUDRAFT_99663.
* Deoxyguanosine <=> dGMP. dGMP + H2O <=> Deoxyguanosine + Orthophosphate (R01968, EC 3.1.3.5, 3.1.3.89). Catalysed by 5'-nucleotidase: DAPPUDRAFT_216771, DAPPUDRAFT_303304, DAPPUDRAFT_304700; 5'-deoxynucleotidase: DAPPUDRAFT_307447; 5'-nucleotidase: DAPPUDRAFT_221707, DAPPUDRAFT_311578, DAPPUDRAFT_42388.
* Deoxyguanosine <=> Guanine. Deoxyguanosine + Orthophosphate <=> Guanine + 2-Deoxy-D-ribose 1-phosphate (R01969, EC 2.4.2.1). Catalysed by purine-nucleoside phosphorylase: DAPPUDRAFT_306029.
* Dihydrofolate <=> Folate. Dihydrofolate + NAD+ <=> Folate + NADH + H+ (R02235, EC 1.5.1.3). Catalysed by dihydrofolate reductase: DAPPUDRAFT_240087, DAPPUDRAFT_301858.
* Folate <=> Tetrahydrofolate. Tetrahydrofolate + 2 NAD+ <=> Folate + 2 NADH + 2 H+ (R00937, EC 1.5.1.3). Catalysed by dihydrofolate reductase: DAPPUDRAFT_240087, DAPPUDRAFT_301858.
* Tetrahydrofolate <=> 10-Formyltetrahydrofolate. 10-Formyltetrahydrofolate + NADP+ + H2O <=> Tetrahydrofolate + CO2 + NADPH + H+ (R00941, EC 1.5.1.6). Catalysed by formyltetrahydrofolate dehydrogenase: DAPPUDRAFT_326816.
* 5,10-Methylenetetrahydrofolate <=> 5-Methyltetrahydrofolate. 5-Methyltetrahydrofolate + NADP+ <=> 5,10-Methylenetetrahydrofolate + NADPH + H+ (R01224, EC 1.5.1.53). Catalysed by methylenetetrahydrofolate reductase (NADPH): DAPPUDRAFT_301720.
* Tetrahydrofolate <=> Folinic acid. Folinic acid + L-Glutamate <=> Tetrahydrofolate + N-Formyl-L-glutamate (R03189, EC 2.1.2.5). Catalysed by glutamate formiminotransferase / formiminotetrahydrofolate cyclodeaminase: DAPPUDRAFT_300129.
* Folinic acid <=> 5,10-Methenyltetrahydrofolate. ATP + Folinic acid + H+ <=> ADP + Orthophosphate + 5,10-Methenyltetrahydrofolate (R02301, EC 6.3.3.2). Catalysed by 5-formyltetrahydrofolate cyclo-ligase: DAPPUDRAFT_187016.
* 5,10-Methenyltetrahydrofolate <=> 5-Formiminotetrahydrofolate. 5-Formiminotetrahydrofolate + H+ <=> 5,10-Methenyltetrahydrofolate + Ammonia (R02302, EC 4.3.1.4). Catalysed by glutamate formiminotransferase / formiminotetrahydrofolate cyclodeaminase: DAPPUDRAFT_300129.
* Tetrahydrofolate <=> 10-Formyltetrahydrofolate. L-Methionyl-tRNA + 10-Formyltetrahydrofolate <=> Tetrahydrofolate + N-Formylmethionyl-tRNA (R03940, EC 2.1.2.9). Catalysed by methionyl-tRNA formyltransferase: DAPPUDRAFT_318593.
* Folate <=> Tetrahydrofolate. Tetrahydrofolate + 2 NADP+ <=> Folate + 2 NADPH + 2 H+ (R00940, EC 1.5.1.3). Catalysed by dihydrofolate reductase: DAPPUDRAFT_240087, DAPPUDRAFT_301858.
* Dihydrofolate <=> Folate. Dihydrofolate + NADP+ <=> Folate + NADPH + H+ (R02236, EC 1.5.1.3). Catalysed by dihydrofolate reductase: DAPPUDRAFT_240087, DAPPUDRAFT_301858.
* Methanethiol <=> Hydrogen sulfide. Methanethiol + Oxygen + H2O <=> Hydrogen sulfide + Formaldehyde + Hydrogen peroxide (R01851, EC 1.8.3.4). Catalysed by methanethiol oxidase: DAPPUDRAFT_314522.
* ADP <=> AMP. ADP + H2O <=> AMP + Orthophosphate (R00122, EC 3.6.1.5). Catalysed by apyrase: DAPPUDRAFT_57727.
* AMP <=> Adenosine. ATP + Adenosine <=> ADP + AMP (R00185, EC 2.7.1.20). Catalysed by adenosine kinase: DAPPUDRAFT_100541, DAPPUDRAFT_45130.
* Adenosine <=> Adenine. Adenosine + Orthophosphate <=> Adenine + alpha-D-Ribose 1-phosphate (R01561, EC 2.4.2.1). Catalysed by purine-nucleoside phosphorylase: DAPPUDRAFT_306029.
* AMP <=> Adenine. AMP + Diphosphate <=> Adenine + 5-Phospho-alpha-D-ribose 1-diphosphate (R00190, EC 2.4.2.7). Catalysed by adenine phosphoribosyltransferase: DAPPUDRAFT_311079.
* ATP <=> AMP. ATP + H2O <=> AMP + Diphosphate (R00087, EC 3.6.1.9). Catalysed by ectonucleotide pyrophosphatase/phosphodiesterase family member 1/3: DAPPUDRAFT_268179, DAPPUDRAFT_300064.
* ATP <=> 3',5'-Cyclic AMP. ATP <=> 3',5'-Cyclic AMP + Diphosphate (R00089, EC 4.6.1.1). Catalysed by adenylate cyclase: DAPPUDRAFT_65332; adenylate cyclase 1: Adcy2; adenylate cyclase 3: DAPPUDRAFT_317298; adenylate cyclase 5: Adcy1; adenylate cyclase 8: Adcy6, DAPPUDRAFT_318338; adenylate cyclase 9: DAPPUDRAFT_302912.
* 3',5'-Cyclic AMP <=> AMP. 3',5'-Cyclic AMP + H2O <=> AMP (R00191, EC 3.1.4.17, 3.1.4.53). Catalysed by cAMP-specific phosphodiesterase 4: DAPPUDRAFT_63312; dual 3',5'-cyclic-AMP and -GMP phosphodiesterase 11: DAPPUDRAFT_57148; calcium/calmodulin-dependent 3',5'-cyclic nucleotide phosphodiesterase: DAPPUDRAFT_321218; cGMP-dependent 3',5'-cyclic phosphodiesterase: DAPPUDRAFT_303149; high affinity cAMP-specific and IBMX-insensitive 3',5'-cyclic phosphodiesterase 8: DAPPUDRAFT_321679; cAMP and cAMP-inhibited cGMP 3',5'-cyclic phosphodiesterase 10: DAPPUDRAFT_101322; cGMP-inhibited 3',5'-cyclic phosphodiesterase A: DAPPUDRAFT_250482, DAPPUDRAFT_306811.
* dATP <=> dADP. dATP + Pyruvate <=> dADP + Phosphoenolpyruvate (R01138, EC 2.7.1.40). Catalysed by pyruvate kinase: DAPPUDRAFT_334106.
* dADP <=> dAMP. ATP + dAMP <=> ADP + dADP (R01547, EC 2.7.4.3). Catalysed by adenylate kinase: DAPPUDRAFT_307177, DAPPUDRAFT_317306; adenylate kinase: DAPPUDRAFT_307499.
* dAMP <=> Deoxyadenosine. dAMP + H2O <=> Deoxyadenosine + Orthophosphate (R02088, EC 3.1.3.5, 3.1.3.89). Catalysed by 5'-nucleotidase: DAPPUDRAFT_216771, DAPPUDRAFT_303304, DAPPUDRAFT_304700; 5'-deoxynucleotidase: DAPPUDRAFT_307447; 5'-nucleotidase: DAPPUDRAFT_221707, DAPPUDRAFT_311578, DAPPUDRAFT_42388.
* Deoxyadenosine <=> Deoxyinosine. Deoxyadenosine + H2O <=> Deoxyinosine + Ammonia (R02556, EC 3.5.4.4). Catalysed by adenosine deaminase CECR1: DAPPUDRAFT_307202.
* Deoxyadenosine <=> Adenine. Deoxyadenosine + Orthophosphate <=> Adenine + 2-Deoxy-D-ribose 1-phosphate (R02557, EC 2.4.2.1). Catalysed by purine-nucleoside phosphorylase: DAPPUDRAFT_306029.
* dAMP <=> Deoxyadenosine. ATP + Deoxyadenosine <=> ADP + dAMP (R02089, EC 2.7.1.145). Catalysed by deoxynucleoside kinase: DAPPUDRAFT_305834, DAPPUDRAFT_99663.
* Sulfite <=> Sulfate. Sulfite + Oxygen + H2O <=> Sulfate + Hydrogen peroxide (R00533, EC 1.8.3.1). Catalysed by sulfite oxidase: DAPPUDRAFT_46334.
* Hydrogen sulfide <=> S-Sulfanylglutathione. Hydrogen sulfide + Glutathione + Quinone <=> S-Sulfanylglutathione + Hydroquinone (R11929, EC 1.8.5.8). Catalysed by eukaryotic sulfide quinone oxidoreductase: DAPPUDRAFT_306714.
* S-Sulfanylglutathione <=> Sulfite. S-Sulfanylglutathione + Oxygen + H2O <=> Glutathione + Sulfite (R08678, EC 1.13.11.18). Catalysed by sulfur dioxygenase: DAPPUDRAFT_231232, DAPPUDRAFT_311442.
* Cob(I)yrinate a,c diamide <=> Adenosyl cobyrinate a,c diamide. Cob(I)yrinate a,c diamide + ATP <=> Adenosyl cobyrinate a,c diamide + Triphosphate (R05220, EC 2.5.1.17). Catalysed by cob(I)alamin adenosyltransferase: DAPPUDRAFT_299621.
* 1-(5'-Phosphoribosyl)-5-amino-4-imidazolecarboxamide <=> 5-Amino-4-imidazolecarboxyamide. 1-(5'-Phosphoribosyl)-5-amino-4-imidazolecarboxamide + Diphosphate <=> 5-Amino-4-imidazolecarboxyamide + 5-Phospho-alpha-D-ribose 1-diphosphate (R04378, EC 2.4.2.7). Catalysed by adenine phosphoribosyltransferase: DAPPUDRAFT_311079.
* Hypoxanthine <=> Deoxyinosine. Deoxyinosine + Orthophosphate <=> Hypoxanthine + 2-Deoxy-D-ribose 1-phosphate (R02748, EC 2.4.2.1). Catalysed by purine-nucleoside phosphorylase: DAPPUDRAFT_306029.
* IMP <=> Hypoxanthine. IMP + Diphosphate <=> Hypoxanthine + 5-Phospho-alpha-D-ribose 1-diphosphate (R01132, EC 2.4.2.8). Catalysed by hypoxanthine phosphoribosyltransferase: DAPPUDRAFT_300939.
* IMP <=> GMP. IMP + Ammonia + NADP+ <=> GMP + NADPH + H+ (R01134, EC 1.7.1.7). Catalysed by GMP reductase: DAPPUDRAFT_210496.
* Dimethylallyl diphosphate <=> tRNA containing 6-isopentenyladenosine. Dimethylallyl diphosphate + tRNA adenine <=> Diphosphate + tRNA containing 6-isopentenyladenosine (R01122, EC 2.5.1.75). Catalysed by tRNA dimethylallyltransferase: DAPPUDRAFT_304867.
* 3-Methyl-2-oxobutanoic acid <=> [Dihydrolipoyllysine-residue (2-methylpropanoyl)transferase] S-(2-methylpropanoyl)dihydrolipoyllysine. 3-Methyl-2-oxobutanoic acid + Enzyme N6-(lipoyl)lysine <=> [Dihydrolipoyllysine-residue (2-methylpropanoyl)transferase] S-(2-methylpropanoyl)dihydrolipoyllysine + CO2 (R01701, EC 1.2.4.4). Catalysed by 2-oxoisovalerate dehydrogenase E1 component subunit alpha: DAPPUDRAFT_301077; 2-oxoisovalerate dehydrogenase E1 component subunit beta: DAPPUDRAFT_300984.
* 2-Oxobutanoate <=> 2-(alpha-Hydroxypropyl)thiamine diphosphate. 2-Oxobutanoate + Thiamin diphosphate <=> 2-(alpha-Hydroxypropyl)thiamine diphosphate + CO2 (R10996, EC 1.2.4.4). Catalysed by 2-oxoisovalerate dehydrogenase E1 component subunit alpha: DAPPUDRAFT_301077; 2-oxoisovalerate dehydrogenase E1 component subunit beta: DAPPUDRAFT_300984.
* 2-(alpha-Hydroxypropyl)thiamine diphosphate <=> Enzyme N6-(S-propyldihydrolipoyl)lysine. 2-(alpha-Hydroxypropyl)thiamine diphosphate + Enzyme N6-(lipoyl)lysine <=> Enzyme N6-(S-propyldihydrolipoyl)lysine + Thiamin diphosphate (R10997, EC 1.2.4.4). Catalysed by 2-oxoisovalerate dehydrogenase E1 component subunit alpha: DAPPUDRAFT_301077; 2-oxoisovalerate dehydrogenase E1 component subunit beta: DAPPUDRAFT_300984.
* (S)-3-Methyl-2-oxopentanoic acid <=> [Dihydrolipoyllysine-residue (2-methylpropanoyl)transferase] S-(2-methylbutanoyl)dihydrolipoyllysine. (S)-3-Methyl-2-oxopentanoic acid + Enzyme N6-(lipoyl)lysine <=> [Dihydrolipoyllysine-residue (2-methylpropanoyl)transferase] S-(2-methylbutanoyl)dihydrolipoyllysine + CO2 (R04225, EC 1.2.4.4). Catalysed by 2-oxoisovalerate dehydrogenase E1 component subunit alpha: DAPPUDRAFT_301077; 2-oxoisovalerate dehydrogenase E1 component subunit beta: DAPPUDRAFT_300984.
* (S)-2-Methylbutanoyl-CoA <=> [Dihydrolipoyllysine-residue (2-methylpropanoyl)transferase] S-(2-methylbutanoyl)dihydrolipoyllysine. (S)-2-Methylbutanoyl-CoA + Enzyme N6-(dihydrolipoyl)lysine <=> CoA + [Dihydrolipoyllysine-residue (2-methylpropanoyl)transferase] S-(2-methylbutanoyl)dihydrolipoyllysine (R03174, EC 2.3.1.168). Catalysed by 2-oxoisovalerate dehydrogenase E2 component (dihydrolipoyl transacylase): DAPPUDRAFT_192475.
* alpha-D-Glucose <=> D-Fructose (R00878, EC 5.3.1.5). Catalysed by xylose isomerase: DAPPUDRAFT_218978.
* D-Fructose <=> D-Fructose 6-phosphate. ATP + D-Fructose <=> ADP + D-Fructose 6-phosphate (R00760, EC 2.7.1.1). Catalysed by hexokinase: DAPPUDRAFT_300056, DAPPUDRAFT_307951.
* D-Fructose <=> D-Fructose 1-phosphate. ATP + D-Fructose <=> ADP + D-Fructose 1-phosphate (R00866, EC 2.7.1.3). Catalysed by ketohexokinase: DAPPUDRAFT_213561.
* D-Fructose 1-phosphate <=> Glycerone phosphate. D-Fructose 1-phosphate <=> Glycerone phosphate + D-Glyceraldehyde (R02568, EC 4.1.2.13). Catalysed by fructose-bisphosphate aldolase, class I: DAPPUDRAFT_188180.
* alpha-D-Glucose <=> beta-D-Glucose (R01602, EC 5.1.3.3). Catalysed by aldose 1-epimerase: DAPPUDRAFT_60468, DAPPUDRAFT_99401.
* beta-D-Glucose <=> beta-D-Glucose 6-phosphate. ATP + beta-D-Glucose <=> ADP + beta-D-Glucose 6-phosphate (R01600, EC 2.7.1.1). Catalysed by hexokinase: DAPPUDRAFT_300056, DAPPUDRAFT_307951.
* alpha-D-Glucose 6-phosphate <=> alpha-D-Glucose. alpha-D-Glucose 6-phosphate + H2O <=> alpha-D-Glucose + Orthophosphate (R01788, EC 3.1.3.9). Catalysed by glucose-6-phosphatase: DAPPUDRAFT_210419, DAPPUDRAFT_223641, DAPPUDRAFT_316364.
* CTP <=> CMP. CTP + H2O <=> CMP + Diphosphate (R00515, EC 3.6.1.9). Catalysed by ectonucleotide pyrophosphatase/phosphodiesterase family member 1/3: DAPPUDRAFT_268179, DAPPUDRAFT_300064.
* CMP <=> Cytidine. CMP + H2O <=> Cytidine + Orthophosphate (R00511, EC 3.1.3.5, 3.1.3.91). Catalysed by 5'-nucleotidase: DAPPUDRAFT_216771, DAPPUDRAFT_303304, DAPPUDRAFT_304700; 5'-nucleotidase: DAPPUDRAFT_221707, DAPPUDRAFT_311578, DAPPUDRAFT_42388; 7-methylguanosine nucleotidase: DAPPUDRAFT_194977.
* Cytidine <=> Uridine. Cytidine + H2O <=> Uridine + Ammonia (R01878, EC 3.5.4.5). Catalysed by cytidine deaminase: DAPPUDRAFT_202914, DAPPUDRAFT_61988.
* Malonate <=> Malonyl-CoA. ATP + Malonate + CoA <=> AMP + Diphosphate + Malonyl-CoA (R12300, EC 6.2.1.76, 6.2.1.-). Catalysed by malonyl-CoA/methylmalonyl-CoA synthetase: DAPPUDRAFT_304782, DAPPUDRAFT_304783.
* Uracil <=> Pseudouridine 5'-phosphate. Uracil + D-Ribose 5-phosphate <=> Pseudouridine 5'-phosphate + H2O (R01055, EC 4.2.1.70). Catalysed by pseudouridylate synthase: DAPPUDRAFT_61435.
* CMP <=> Cytidine. ATP + Cytidine <=> ADP + CMP (R00513, EC 2.7.1.48). Catalysed by uridine kinase: DAPPUDRAFT_301442, DAPPUDRAFT_331518.
* CMP <=> Cytidine. UTP + Cytidine <=> UDP + CMP (R00516). Catalysed by uridine kinase: DAPPUDRAFT_301442, DAPPUDRAFT_331518.
* CMP <=> Cytidine. GTP + Cytidine <=> GDP + CMP (R00517, EC 2.7.1.48). Catalysed by uridine kinase: DAPPUDRAFT_301442, DAPPUDRAFT_331518.
* CMP <=> Cytidine. dATP + Cytidine <=> dADP + CMP (R01548). Catalysed by uridine kinase: DAPPUDRAFT_301442, DAPPUDRAFT_331518.
* CMP <=> Cytidine. dGTP + Cytidine <=> dGDP + CMP (R02091). Catalysed by uridine kinase: DAPPUDRAFT_301442, DAPPUDRAFT_331518.
* CMP <=> Cytidine. dCTP + Cytidine <=> dCDP + CMP (R02371). Catalysed by uridine kinase: DAPPUDRAFT_301442, DAPPUDRAFT_331518.
* CMP <=> Cytidine. dUTP + Cytidine <=> dUDP + CMP (R02372). Catalysed by uridine kinase: DAPPUDRAFT_301442, DAPPUDRAFT_331518.
* CTP <=> CDP. CTP + H2O <=> CDP + Orthophosphate (R00569, EC 3.6.1.5). Catalysed by apyrase: DAPPUDRAFT_57727.
* CDP <=> CMP. ATP + CMP <=> ADP + CDP (R00512, EC 2.7.4.14). Catalysed by UMP-CMP kinase: DAPPUDRAFT_230557.
* CDP <=> CMP. CDP + H2O <=> CMP + Orthophosphate (R00514, EC 3.6.1.5). Catalysed by apyrase: DAPPUDRAFT_57727.
* UTP <=> UDP. UTP + H2O <=> UDP + Orthophosphate (R00159, EC 3.6.1.5). Catalysed by apyrase: DAPPUDRAFT_57727.
* dUDP <=> dUMP. ATP + dUMP <=> ADP + dUDP (R02098, EC 2.7.4.9). Catalysed by dTMP kinase: DAPPUDRAFT_231894, DAPPUDRAFT_331571, DAPPUDRAFT_46657, DAPPUDRAFT_63855.
* dUMP <=> dCMP. dCMP + H2O <=> dUMP + Ammonia (R01663, EC 3.5.4.12). Catalysed by dCMP deaminase: DAPPUDRAFT_190827.
* D-Proline <=> 1-Pyrroline-2-carboxylate. D-Proline + Oxygen <=> 1-Pyrroline-2-carboxylate + Hydrogen peroxide (R02894, EC 1.4.3.3). Catalysed by D-amino-acid oxidase: DAPPUDRAFT_213708.
* L-Serine <=> L-Cysteine. L-Serine + Hydrogen sulfide <=> L-Cysteine + H2O (R00891, EC 4.2.1.22). Catalysed by cystathionine beta-synthase: DAPPUDRAFT_218706, DAPPUDRAFT_333777.
* L-Serine <=> 5,10-Methylenetetrahydromethanopterin. L-Serine + 5,6,7,8-Tetrahydromethanopterin <=> 5,10-Methylenetetrahydromethanopterin + Glycine + H2O (R09099, EC 2.1.2.1). Catalysed by glycine hydroxymethyltransferase: DAPPUDRAFT_301155, DAPPUDRAFT_52799.
* UDP-N-acetyl-alpha-D-glucosamine <=> Chitin. UDP-N-acetyl-alpha-D-glucosamine + Chitin <=> UDP + Chitin (R02335, EC 2.4.1.16). Catalysed by chitin synthase: DAPPUDRAFT_306008, DAPPUDRAFT_318323, DAPPUDRAFT_51536.
* Chitin <=> N-Acetyl-D-glucosamine. Chitin + H2O <=> N-Acetyl-D-glucosamine + Chitin (R01206, EC 3.2.1.14). Catalysed by chitinase: DAPPUDRAFT_189897, DAPPUDRAFT_194525, DAPPUDRAFT_194610, DAPPUDRAFT_220226, DAPPUDRAFT_232075, DAPPUDRAFT_232076, DAPPUDRAFT_235148, DAPPUDRAFT_304901, DAPPUDRAFT_306550, DAPPUDRAFT_307182, DAPPUDRAFT_310112, DAPPUDRAFT_311586, DAPPUDRAFT_315266, DAPPUDRAFT_315267, DAPPUDRAFT_315478, DAPPUDRAFT_315516, DAPPUDRAFT_32131, DAPPUDRAFT_39671, DAPPUDRAFT_41889, DAPPUDRAFT_48891, DAPPUDRAFT_52405, DAPPUDRAFT_52904.

Name of this pathway: Metabolic pathways - Daphnia pulex (common water flea)
KEGG pathway dpx01100
